One subsystem of 1496.0 (lanl/friendlyNets), a genome-scale metabolic model of Clostridioides difficile: 64 reactions and 52 genes.
The model file names no subsystems; reactions are grouped by the subsystem or pathway that their identifiers have in BiGG, VMH, KEGG or MetaCyc, so a group may be only a fragment of its pathway.

reaction | equation | compartment | EC | gene rule | PMID
XTP pyrophosphohydrolase | XTP + H2O => XMP + PPi + 2 H+ | cytosol | 3.6.1.-, 3.6.1.19, 3.6.1.66 | WP_003427936.1 | -
Xanthosine-5'-phosphate:L-glutamine amido-ligase (AMP-forming) | H2O + ATP + L-Glutamine + XMP => PPi + AMP + L-Glutamate + 3 H+ + GMP | cytosol | 6.3.5.2 | guaA [WP_003425341.1] or guaA [WP_003425341.1] | -
Guanosine 5'-monophosphate phosphohydrolase | GMP + H2O => Guanosine + Phosphate | cytosol | 3.1.3.5 | WP_262053736.1 or WP_077717507.1 | -
guanosine:phosphate alpha-D-ribosyltransferase | Phosphate + Guanosine <=> Guanine + Ribose 1-phosphate | cytosol | 2.4.2.1, 2.4.2.15 | WP_074097432.1 | -
GMP:diphosphate 5-phospho-alpha-D-ribosyltransferase | PRPP + Guanine => PPi + H+ + GMP | cytosol | 2.4.2.22, 2.4.2.7, 2.4.2.8 | WP_262053666.1 or WP_009891688.1 | -
ATP:GMP phosphotransferase | ATP + H+ + GMP <=> ADP + GDP | cytosol | 2.7.4.8 | WP_003431170.1 | -
Deoxyguanosine:orthophosphate ribosyltransferase | Phosphate + Deoxyguanosine <=> Guanine + deoxyribose-1-phosphate | cytosol | 2.4.2.1, 2.4.2.4 | WP_074097432.1 | -
Guanine aminohydrolase | H2O + H+ + Guanine => NH3 + XAN | cytosol | 3.5.4.3 | WP_038809877.1 or WP_003429558.1 or WP_262052289.1 | -
hypoxanthine:NAD+ oxidoreductase | H2O + NAD + HYXN <=> XAN + NADH + H+ | cytosol | 1.17.1.4 | WP_262052286.1 or WP_262053389.1 or WP_262053389.1 or KNZ77_RS10155 [WP_003434079.1] or WP_009890210.1 or WP_262052292.1 or WP_009890208.1 | -
xanthine:NAD+ oxidoreductase | H2O + NAD + XAN => Urate + NADH + H+ | cytosol | 1.1.1.204, 1.17.1.4 | (WP_262052286.1 or WP_262053389.1) and (WP_262053389.1 or KNZ77_RS10155 [WP_003434079.1] or WP_009890210.1) and (WP_262052292.1 or WP_009890208.1) | -
XMP:pyrophosphate phosphoribosyltransferase | PRPP + XAN => PPi + H+ + XMP | cytosol | 2.4.2.22, 2.4.2.8 | WP_003423114.1 | -
Xanthosine 5'-phosphate phosphohydrolase | H2O + XMP => Xanthosine + Phosphate | cytosol | 3.1.3.5 | WP_262053736.1 or WP_077717507.1 | -
Xanthosine:orthophosphate ribosyltransferase | Phosphate + Xanthosine <=> XAN + Ribose 1-phosphate | cytosol | 2.4.2.-, 2.4.2.1 | WP_074097432.1 | -
inosine:phosphate alpha-D-ribosyltransferase | Phosphate + Inosine <=> Ribose 1-phosphate + HYXN | cytosol | 2.4.2.1, 2.4.2.15 | WP_074097432.1 | -
IMP:diphosphate phospho-D-ribosyltransferase | PRPP + HYXN => IMP + PPi + H+ | cytosol | 2.4.2.8 | WP_262053666.1 or WP_009891688.1 | -
IMP:L-aspartate ligase (GDP-forming) | GTP + L-Aspartate + IMP => Phosphate + GDP + 2 H+ + Adenylosuccinate | cytosol | 6.3.4.4 | WP_262053218.1 | -
N6-(1,2-dicarboxyethyl)AMP AMP-lyase (fumarate-forming) | Adenylosuccinate <=> Fumarate + AMP | cytosol | 4.3.2.2 | WP_009889111.1 or WP_009889111.1 | -
1-(5'-Phosphoribosyl)-5-amino-4-(N-succinocarboxamide)-imidazole AMP-lyase | SAICAR <=> H+ + Fumarate + AICAR | cytosol | 4.3.2.2 | WP_009889111.1 | -
1-(5'-Phosphoribosyl)-5-amino-4-imidazolecarboxamide:pyrophosphate phosphoribosyltransferase | AICAR + PPi + H+ <=> 5-Amino-4-imidazolecarboxyamide + PRPP | cytosol | 2.4.2.7 | KNZ77_RS13575 [WP_003426450.1] | -
AMP:diphosphate phospho-D-ribosyltransferase | PRPP + Adenine => PPi + AMP + H+ | cytosol | 2.4.2.7, 2.4.2.8 | KNZ77_RS13575 [WP_003426450.1] | -
5-phosphoribosylamine:diphosphate phospho-alpha-D-ribosyltransferase (glutamate-amidating) | H2O + L-Glutamine + PRPP => 5-Phosphoribosylamine + PPi + L-Glutamate + H+ | cytosol | 2.4.2.14 | purF [WP_003425288.1] | -
5-Phospho-D-ribosylamine:glycine ligase (ADP-forming) | ATP + Glycine + 5-Phosphoribosylamine => ADP + Phosphate + H+ + GAR | cytosol | 6.3.4.13 | WP_262053142.1 | -
10-Formyltetrahydrofolate:5'-phosphoribosylglycinamide formyltransferase | 10-Formyltetrahydrofolate + GAR <=> H+ + Tetrahydrofolate + N-Formyl-GAR | cytosol | 2.1.2.2 | purN [WP_003436064.1] | -
10-Formyltetrahydrofolate:5'-phosphoribosyl-5-amino-4-imidazolecarboxamide formyltransferase | 10-Formyltetrahydrofolate + AICAR <=> Tetrahydrofolate + FAICAR | cytosol | 2.1.2.3 | WP_003420974.1 or KNZ77_RS04535 [WP_004453621.1] | -
IMP 1,2-hydrolase (decyclizing) | H2O + IMP <=> FAICAR | cytosol | 2.1.2.3, 3.5.4.10 | WP_003420974.1 | -
5'-Phosphoribosylformylglycinamide:L-glutamine amido-ligase (ADP-forming) | H2O + ATP + L-Glutamine + N-Formyl-GAR => ADP + Phosphate + L-Glutamate + H+ + 5'-Phosphoribosylformylglycinamidine | cytosol | 6.3.5.3 | WP_262053141.1 and WP_262053141.1 | -
2-(Formamido)-N1-(5-phosphoribosyl)acetamidine cyclo-ligase (ADP-forming) | 5'-Phosphoribosylformylglycinamidine + ATP => AIR + ADP + Phosphate + H+ | cytosol | 6.3.3.1 | WP_262053143.1 | -
Inosine 5'-monophosphate phosphohydrolase | H2O + IMP => Phosphate + Inosine | cytosol | 3.1.3.5, 3.1.3.99 | WP_262053736.1 or WP_077717507.1 | -
IMP:NAD+ oxidoreductase | H2O + NAD + IMP <=> NADH + H+ + XMP | cytosol | 1.1.1.205 | KNZ77_RS11460 [WP_003423106.1] | -
Deoxyinosine:orthophosphate ribosyltransferase | Deoxyinosine + Phosphate <=> HYXN + deoxyribose-1-phosphate | cytosol | 2.4.2.1, 2.4.2.4 | WP_074097432.1 | -
Deoxyadenosine:orthophosphate ribosyltransferase | Deoxyadenosine + Phosphate <=> Adenine + deoxyribose-1-phosphate | cytosol | 2.4.2.1 | WP_074097432.1 | -
Adenine aminohydrolase | H2O + H+ + Adenine => NH3 + HYXN | cytosol | 3.5.4.2 | WP_003430327.1 | -
Adenosine:phosphate alpha-D-ribosyltransferase | Phosphate + Adenosine <=> Adenine + Ribose 1-phosphate | cytosol | 2.4.2.1 | WP_074097432.1 | -
guanosine-3',5'-bis(diphosphate) 3'-diphosphohydrolase | Guanosine 3',5'-bis(diphosphate) + H2O => GDP + PPi | cytosol | 3.1.7.2 | KNZ77_RS13570 [WP_003422921.1] | -
Inosine 5'-triphosphate pyrophosphohydrolase | ITP + H2O => PPi + 2 H+ + IMP | cytosol | 3.6.1.-, 3.6.1.19, 3.6.1.8 | WP_003427936.1 | -
ATP:AMP phosphotransferase | ATP + AMP + H+ <=> 2 ADP | cytosol | 2.7.4.3 | KNZ77_RS00770 [WP_009887904.1] | -
2'-Deoxyguanosine 5'-triphosphate:oxydized-thioredoxin 2'-oxidoreductase | GTP + trdrd => H2O + dGTP + trdox | cytosol | 1.17.4.2 | WP_262053187.1 | -
dGTP:pyruvate 2-O-phosphotransferase | dGTP + Pyruvate <=> dGDP + Phosphoenolpyruvate + H+ | cytosol | 2.7.1.40 | WP_003429133.1 | -
dATP:pyruvate 2-O-phosphotransferase | Pyruvate + dATP <=> Phosphoenolpyruvate + H+ + dADP | cytosol | 2.7.1.40 | WP_003429133.1 | -
ATP:dAMP phosphotransferase | dAMP + ATP + H+ <=> ADP + dADP | cytosol | 2.7.4.11, 2.7.4.3 | KNZ77_RS00770 [WP_009887904.1] | -
ATP:(d)GMP phosphotransferase | ATP + H+ + dGMP <=> ADP + dGDP | cytosol | 2.7.4.12, 2.7.4.8 | WP_003431170.1 | -
2'-Deoxyguanosine 5'-triphosphate diphosphohydrolase | H2O + dGTP => PPi + 2 H+ + dGMP | cytosol | 3.6.1.-, 3.6.1.19 | WP_021388324.1 | -
2'-Deoxyguanosine 5'-monophosphate phosphohydrolase | dGMP + H2O => Deoxyguanosine + Phosphate | cytosol | 3.1.3.5 | WP_262053736.1 or WP_077717507.1 | -
Adenosine 5'-monophosphate phosphohydrolase | H2O + AMP => Adenosine + Phosphate | cytosol | 3.1.3.5 | WP_262053736.1 | -
Adenosine aminohydrolase | H2O + H+ + Adenosine => NH3 + Inosine | cytosol | 3.5.4.4 | WP_262052492.1 | -
P1,P4-bis(5'-adenosyl)-tetraphosphate adenylohydrolase | AppppA + H2O <=> ATP + AMP + H+ | cytosol | 3.6.1.17, 3.6.1.61 | KNZ77_RS17085 [WP_003416968.1] | -
5-carboxyamino-1-(5-phospho-D-ribosyl)imidazole carboxymutase | 5-phosphoribosyl-5-carboxyaminoimidazole <=> 5'-Phosphoribosyl-4-carboxy-5-aminoimidazole | cytosol | 5.4.99.18 | WP_003425290.1 | -
1-(5-Phosphoribosyl)-5-amino-4-carboxyimidazole:L-aspartate ligase (ADP-forming) | 5'-Phosphoribosyl-4-carboxy-5-aminoimidazole + ATP + L-Aspartate => SAICAR + ADP + Phosphate + H+ | cytosol | 6.3.2.6 | KNZ77_RS02770 [WP_003426355.1] or WP_262053144.1 | -
ADPribose ribophosphohydrolase | ADPribose + H2O => AMP + 2 H+ + ribose-5-phosphate | cytosol | 3.6.1.-, 3.6.1.13, 3.6.1.21 | WP_022616463.1 or WP_077704770.1 | -
2'-Deoxyadenosine 5'-diphosphate:oxidized-thioredoxin 2'-oxidoreductase | ADP + trdrd => H2O + dADP + trdox | cytosol | 1.17.4.1 | WP_262053534.1 and WP_107615773.1 | -
GTP:pyruvate 2-O-phosphotransferase | Pyruvate + GTP => GDP + Phosphoenolpyruvate + H+ | cytosol | 2.7.1.40 | WP_003429133.1 | -
ATP:GTP 3'-diphosphotransferase | ATP + GTP => Guanosine 5'-triphosphate,3'-diphosphate + AMP + 2 H+ | cytosol | 2.7.6.5 | KNZ77_RS02330 [WP_003417310.1] or KNZ77_RS13570 [WP_003422921.1] | -
2',3'-Cyclic AMP 3'-nucleotidohydrolase | 2',3'-Cyclic AMP + H2O => 3'-AMP + H+ | cytosol | 3.1.4.16 | WP_262053157.1 or WP_262052914.1 or WP_262052913.1 | -
2',3'-Cyclic GMP 3'-nucleotidohydrolase | 2',3'-Cyclic GMP + H2O => Gp + H+ | cytosol | 3.1.4.16 | WP_262053157.1 or WP_262052914.1 or WP_262052913.1 | -
GTP phosphohydrolase (vesicle-releasing) | H2O + GTP => Phosphate + GDP + H+ | cytosol | 3.6.1.15, 3.6.1.5, 3.6.5.1 | WP_262053872.1 or WP_009893669.1 | -
2'-Deoxyadenosine 5'-monophosphate phosphohydrolase | H2O + dAMP => Phosphate + Deoxyadenosine | cytosol | 3.1.3.5 | WP_262053736.1 or WP_077717507.1 | -
Deoxyadenosine aminohydrolase | H2O + H+ + Deoxyadenosine => NH3 + Deoxyinosine | cytosol | 3.5.4.4 | WP_262052492.1 | -
GTP diphosphohydrolase (diphosphate-forming) | H2O + GTP => PPi + 2 H+ + GMP | cytosol | 3.6.1.19, 3.6.1.8 | WP_021388324.1 | -
2'-Deoxyguanosine 5'-diphosphate:oxidized-thioredoxin 2'-oxidoreductase | GDP + trdrd => H2O + dGDP + trdox | cytosol | 1.17.4.1 | (WP_262053534.1 and WP_107615773.1) or WP_004453775.1 or trxA [WP_003420374.1] or trxA [WP_003416870.1] | -
ATP diphosphohydrolase (diphosphate-forming) | H2O + ATP => PPi + AMP + 2 H+ | cytosol | 3.6.1.8 | WP_021388324.1 | -
2'-Deoxyinosine-5'-triphosphate pyrophosphohydrolase | dITP + H2O => dIMP + PPi + 2 H+ | cytosol | 3.6.1.-, 3.6.1.19 | WP_003427936.1 | -
2'-Deoxyadenosine 5'-triphosphate:oxydized-thioredoxin 2'-oxidoreductase | ATP + trdrd => H2O + dATP + trdox | cytosol | 1.17.4.2 | WP_262053187.1 | -
rxn04457 | 5-Hydroxy-2-oxo-4-ureido-2,5-dihydro-1H-imidazole-5-carboxylate => (R)-Allantoin + CO2 | cytosol | - | - | -
ATP:GDP phosphotransferase | ATP + GDP => ADP + GTP | cytosol | 2.7.4.6 | - | -

Subsystem: Purine metabolism